M_xanthus_model_V5 (BondonMickael/M_xanthus-E_coli-Predation): Glycerolipid metabolism
Organism: an organism or community that the file does not name
4 reactions and 18 genes.
The model file names no subsystems; reactions are grouped by the subsystem or pathway that their identifiers have in BiGG, VMH, KEGG or MetaCyc, so a group may be only a fragment of its pathway.

1. ATP:glycerol 3-phosphotransferase (rxn00615_c), EC 2.7.1.30
   ATP + Glycerol -> ADP + Glycerol-3-phosphate + H+  (cytosol)
   Genes: MXAN_6771

2. Glycerol:NAD+ oxidoreductase (rxn00763_c), EC 1.1.1.-, 1.1.1.72, 1.1.1.1, 1.1.1.21
   Glycerol + NAD <-> D-Glyceraldehyde + H+ + NADH  (cytosol)
   Genes: MXAN_0456 and MXAN_7323 and MXAN_5629 and MXAN_2314 and MXAN_6791 and MXAN_2282 and MXAN_4266 and MXAN_2881

3. D-Glyceraldehyde:NAD+ oxidoreductase (rxn01286_c), EC 1.2.1.3
   D-Glyceraldehyde + H2O + NAD -> Glycerate + 2 H+ + NADH  (cytosol)
   Genes: (MXAN_0625 and MXAN_6986 and MXAN_2841 and MXAN_7391 and MXAN_5040 and MXAN_0626 and MXAN_2844) or (MXAN_2841 and MXAN_2844 and MXAN_2326)

4. ATP:glycerone phosphotransferase (rxn00744_c), EC 2.7.1.29
   ATP + Glycerone -> ADP + Glycerone-phosphate + H+  (cytosol)
   Genes: MXAN_0618 or MXAN_0618

Genes: MXAN_6771, MXAN_0456, MXAN_7323, MXAN_5629, MXAN_2314, MXAN_6791, MXAN_2282, MXAN_4266, MXAN_2881, MXAN_0618, MXAN_0625, MXAN_6986, MXAN_2841, MXAN_7391, MXAN_5040, MXAN_0626, MXAN_2844, MXAN_2326